Cardiolipin Biosynthesis CL(18:0/20:2(11Z,14Z)/18:4(6Z,9Z,12Z,15Z)/20:2(11Z,14Z)) (SMP0213072)

Organism: Homo sapiens
Category: Metabolite Pathway / Metabolic

Reactions among these elements
1. Dihydroxyacetone phosphate + NADH => Glycerol 3-phosphate + NAD; enzyme: Glycerol-3-phosphate dehydrogenase [NAD(+)], cytoplasmic (GPD1)
2. LysoPA(18:0/0:0) + Eicosadienoyl-CoA => Coenzyme A + PA(18:0/20:2(11Z,14Z)); enzyme: 1-Acyl-sn-glycerol-3-phosphate acyltransferase epsilon

Proteins
Glycerol-3-phosphate dehydrogenase [NAD(+)], cytoplasmic (GPD1, P21695); 1-Acyl-sn-glycerol-3-phosphate acyltransferase epsilon (AGPAT5, Q9NUQ2); Phosphatidate cytidylyltransferase 2 (CDS2, O95674); CDP-diacylglycerol--glycerol-3-phosphate 3-phosphatidyltransferase, mitochondrial (PGS1, Q32NB8); Phosphatidylglycerophosphatase and protein-tyrosine phosphatase 1 (PTPMT1, Q8WUK0); Cardiolipin synthase (CRLS1, Q9UJA2); Glycerol-3-phosphate acyltransferase

Genes in the diagram
GPAM

Metabolites
Coenzyme A; Cytidine monophosphate; Cytidine triphosphate; Dihydroxyacetone phosphate; Eicosadienoyl-CoA; Glycerol 3-phosphate; Heptadecanoyl-CoA; Hydrogen Ion; LysoPA(18:0/0:0); NAD; NADH; PA(18:0/20:2(11Z,14Z)); PG(16:0/16:0); Phosphate; Pyrophosphate; Water

Summary
Cardiolipin (CL) is an important component of the inner mitochondrial membrane where it constitutes about 20% of the total lipid composition. It is essential for the optimal function of numerous enzymes that are involved in mitochondrial energy metabolism (Wikipedia). Cardiolipin biosynthesis occurs mainly in the mitochondria, but there also exists an alternative synthesis route for CDP-diacylglycerol that takes place in the endoplasmic reticulum. This second route may supplement this pathway. All membrane-localized enzymes are coloured dark green in the image. First, dihydroxyacetone phosphate (or glycerone phosphate) from glycolysis is used by the cytosolic enzyme glycerol-3-phosphate dehydrogenase [NAD(+)] to synthesize sn-glycerol 3-phosphate. Second, the mitochondrial outer membrane enzyme glycerol-3-phosphate acyltransferase esterifies an acyl-group to the sn-1 position of sn-glycerol 3-phosphate to form 1-acyl-sn-glycerol 3-phosphate (lysophosphatidic acid or LPA). Third, the enzyme 1-acyl-sn-glycerol-3-phosphate acyltransferase converts LPA into phosphatidic acid (PA or 1,2-diacyl-sn-glycerol 3-phosphate) by esterifying an acyl-group to the sn-2 position of the glycerol backbone. PA is then transferred to the inner mitochondrial membrane to continue cardiolipin synthesis. Fourth, magnesium-dependent phosphatidate cytidylyltransferase catalyzes the conversion of PA into CDP-diacylglycerol. Fifth, CDP-diacylglycerol--glycerol-3-phosphate 3-phosphatidyltransferase synthesizes phosphatidylglycerophosphate (PGP). Sixth, phosphatidylglycerophosphatase and protein-tyrosine phosphatase dephosphorylates PGP to form phosphatidylglycerol (PG). Last, cardiolipin synthase catalyzes the synthesis of cardiolipin by transferring a phosphatidyl group from a second CDP-diacylglycerol to PG. It requires a divalent metal cation cofactor.

References
PMID 16678169, PMID 21173190, PMID 22409430, PMID 16460752, PMID 24549054, PMID 7772607, PMID 14702039, PMID 17974005